One subsystem of Nostoc-punctiforme (paromita98/RECONSTRUCTION-OF-GENOME-SCALE-METABOLIC-MODEL), a genome-scale metabolic model of Nostoc punctiforme: 60 reactions and 1 gene.

1. Succinyl-CoA:acetyl-CoA C-acyltransferase, EC 2.3.1.16
   CoA + 3-Oxoadipyl-CoA → Acetyl-CoA + Succinyl-CoA  (cytosol)

2. acetyl-CoA:propanoyl-CoA 2-C-acetyltransferase, EC 2.3.1.16
   Acetyl-CoA + Propionyl-CoA ⇌ CoA + 2-Methylacetoacetyl-CoA  (cytosol)

3. butanoyl-CoA:acetyl-CoA C-butanoyltransferase, EC 2.3.1.16
   Acetyl-CoA + Butyryl-CoA ⇌ CoA + 3-Oxohexanoyl-CoA  (cytosol)

4. (S)-Hydroxyhexanoyl-CoA:NAD+ oxidoreductase, EC 1.1.1.35
   NAD + (S)-Hydroxyhexanoyl-CoA ⇌ H+ + NADH + 3-Oxohexanoyl-CoA  (cytosol)
   Genes: NC_010628_1_4313348_4312551

5. Octanoyl-CoA:acetyl-CoA C-acyltransferase, EC 2.3.1.16
   Acetyl-CoA + Octanoyl-CoA ⇌ CoA + 3-Oxodecanoyl-CoA  (cytosol)

6. (S)-Hydroxydecanoyl-CoA:NAD+ oxidoreductase, EC 1.1.1.35
   NAD + (S)-Hydroxydecanoyl-CoA ⇌ H+ + NADH + 3-Oxodecanoyl-CoA  (cytosol)
   Genes: NC_010628_1_4313348_4312551

7. myristoyl-CoA:acetylCoA C-myristoyltransferase, EC 2.3.1.16
   Acetyl-CoA + Myristoyl-CoA ⇌ CoA + 3-Oxopalmitoyl-CoA  (cytosol)

8. (S)-3-Hydroxyhexadecanoyl-CoA:NAD+ oxidoreductase, EC 1.1.1.35
   NAD + (S)-3-Hydroxyhexadecanoyl-CoA ⇌ H+ + NADH + 3-Oxopalmitoyl-CoA  (cytosol)
   Genes: NC_010628_1_4313348_4312551

9. Decanoyl-CoA:acetyl-CoA C-acyltransferase, EC 2.3.1.16
   Acetyl-CoA + Decanoyl-CoA ⇌ CoA + 3-Oxododecanoyl-CoA  (cytosol)

10. (S)-3-Hydroxydodecanoyl-CoA:NAD+ oxidoreductase, EC 1.1.1.35
   NAD + (S)-3-Hydroxydodecanoyl-CoA ⇌ H+ + NADH + 3-Oxododecanoyl-CoA  (cytosol)
   Genes: NC_010628_1_4313348_4312551

11. Hexanoyl-CoA:acetyl-CoA C-acyltransferase, EC 2.3.1.16
   Acetyl-CoA + Hexanoyl-CoA ⇌ CoA + 3-Oxooctanoyl-CoA  (cytosol)

12. (S)-Hydroxyoctanoyl-CoA:NAD+ oxidoreductase, EC 1.1.1.35
   NAD + (S)-Hydroxyoctanoyl-CoA ⇌ H+ + NADH + 3-Oxooctanoyl-CoA  (cytosol)
   Genes: NC_010628_1_4313348_4312551

13. rxn03796, EC 2.3.1.16
   CoA + Benzoyl acetyl-CoA ⇌ H+ + Acetyl-CoA + Benzoyl-CoA  (cytosol)

14. Acyl-CoA:acetyl-CoA C-acyltransferase, EC 2.3.1.16
   Acetyl-CoA + Acyl-CoA ⇌ CoA + 3-Oxoacyl-CoA  (cytosol)

15. (3S)-3-Hydroxyacyl-CoA:NAD+ oxidoreductase, EC 1.1.1.35
   NAD + (S)-3-Hydroxyacyl-CoA ⇌ H+ + NADH + 3-Oxoacyl-CoA  (cytosol)
   Genes: NC_010628_1_4313348_4312551

16. Lauroyl-CoA:acetyl-CoA C-acyltransferase, EC 2.3.1.16
   Acetyl-CoA + Lauroyl-CoA ⇌ CoA + 3-Oxotetradecanoyl-CoA  (cytosol)

17. (S)-3-Hydroxytetradecanoyl-CoA:NAD+ oxidoreductase, EC 1.1.1.35
   H+ + NADH + 3-Oxotetradecanoyl-CoA → NAD + (S)-3-Hydroxytetradecanoyl-CoA  (cytosol)
   Genes: NC_010628_1_4313348_4312551

18. (S)-3-Hydroxytetradecanoyl-CoA hydro-lyase, EC 4.2.1.17
   (S)-3-Hydroxytetradecanoyl-CoA ⇌ H2O + (2E)-Tetradecenoyl-CoA  (cytosol)

19. rxn07681, EC 2.3.1.16
   Acetyl-CoA + OPC6-CoA ⇌ CoA + 3-Oxo-OPC8-CoA  (cytosol)

20. rxn07680, EC 1.1.1.35
   NAD + 3-Hydroxy-OPC8-CoA ⇌ H+ + NADH + 3-Oxo-OPC8-CoA  (cytosol)
   Genes: NC_010628_1_4313348_4312551

21. rxn07685, EC 2.3.1.16
   Acetyl-CoA + OPC4-CoA ⇌ CoA + 3-Oxo-OPC6-CoA  (cytosol)

22. rxn07684, EC 1.1.1.35
   NAD + 3-Hydroxy-OPC6-CoA ⇌ H+ + NADH + 3-Oxo-OPC6-CoA  (cytosol)
   Genes: NC_010628_1_4313348_4312551

23. rxn07689, EC 2.3.1.16
   Acetyl-CoA + (+)-7-Isojasmonic acid CoA ⇌ CoA + 3-Oxo-OPC4-CoA  (cytosol)

24. rxn07688, EC 1.1.1.35
   NAD + 3-Hydroxy-OPC4-CoA ⇌ H+ + NADH + 3-Oxo-OPC4-CoA  (cytosol)
   Genes: NC_010628_1_4313348_4312551

25. rxn07727, EC 2.3.1.16
   Acetyl-CoA + (4Z,7Z,10Z,13Z,16Z,19Z)-Docosahexaenoyl-CoA ⇌ CoA + (6Z,9Z,12Z,15Z,18Z,21Z)-3-Oxotetracosahexa-6,9,12,15,18,21-enoyl-CoA  (cytosol)

26. rxn07743, EC 2.3.1.16
   Acetyl-CoA + (4Z,7Z,10Z,13Z,16Z)-Docosapentaenoyl-CoA ⇌ CoA + (6Z,9Z,12Z,15Z,18Z)-3-Oxotetracosapenta-6,9,12,15,18-enoyl-CoA  (cytosol)

27. 7-methyl-3-oxo-6-octenoyl-CoA:acetyl-CoA C-acyltransferase, EC 2.3.1.16
   CoA + 7-Methyl-3-oxo-6-octenoyl-CoA ⇌ Acetyl-CoA + 5-Methylhex-4-enoyl-CoA  (cytosol)

28. 3-methylcrotonyl-CoA:acetyl-CoA C-acyltransferase, EC 2.3.1.16
   CoA + 5-Methyl-3-oxo-4-hexenoyl-CoA ⇌ H+ + Acetyl-CoA + Dimethylacryloyl-CoA  (cytosol)

29. 3-Hydroxyisopentyl-CoA hydro-lyase, EC 4.2.1.17
   3-Hydroxyisovaleryl-CoA ⇌ H2O + H+ + Dimethylacryloyl-CoA  (cytosol)

30. (S)-3-Hydroxybutanoyl-CoA:NAD+ oxidoreductase, EC 1.1.1.35
   NAD + (S)-3-Hydroxybutyryl-CoA ⇌ H+ + NADH + Acetoacetyl-CoA  (cytosol)
   Genes: NC_010628_1_4313348_4312551

31. 3-Hydroxypropionyl-CoA hydro-lyase, EC 4.2.1.116
   3-Hydroxypropanoyl-CoA ⇌ H2O + Acrylyl-CoA  (cytosol)

32. (S)-3-Hydroxydodecanoyl-CoA hydro-lyase, EC 4.2.1.17
   (S)-3-Hydroxydodecanoyl-CoA ⇌ H2O + (2E)-Dodecenoyl-CoA  (cytosol)

33. (2S,3S)-3-Hydroxy-2-methylbutanoyl-CoA hydro-liase, EC 4.2.1.17
   2-methyl-3-hydroxy-butyryl-CoA ⇌ H2O + Tiglyl-CoA  (cytosol)

34. Enoyl-CoA-hydratase-1, EC 4.2.1.17
   H2O + H+ + Tiglyl-CoA ⇌ 3-Hydroxy-2-methyl-butyryl-CoA  (cytosol)

35. (S)-3-Hydroxyisobutyryl-CoA hydro-lyase, EC 4.2.1.17
   H2O + Methacrylyl-CoA ⇌ (S)-3-Hydroxyisobutyryl-CoA  (cytosol)

36. (S)-3-Hydroxyhexadecanoyl-CoA hydro-lyase, EC 4.2.1.17
   (S)-3-Hydroxyhexadecanoyl-CoA ⇌ H2O + (2E)-Hexadecenoyl-CoA  (cytosol)

37. (S)-Hydroxydecanoyl-CoA hydro-lyase, EC 4.2.1.17
   (S)-Hydroxydecanoyl-CoA ⇌ H2O + (2E)-Decenoyl-CoA  (cytosol)

38. (S)-Hydroxyoctanoyl-CoA hydro-lyase, EC 4.2.1.17
   (S)-Hydroxyoctanoyl-CoA ⇌ H2O + (2E)-Octenoyl-CoA  (cytosol)

39. (S)-Hydroxyhexanoyl-CoA hydro-lyase, EC 4.2.1.17
   (S)-Hydroxyhexanoyl-CoA ⇌ H2O + (2E)-Hexenoyl-CoA  (cytosol)

40. 3alpha,7alpha,24-trihydroxy-5beta-cholestanoyl-CoA:NAD+ oxidoreductase, EC 1.1.1.35
   NAD + 3alpha,7alpha,24-Trihydroxy-5beta-cholestanoyl-CoA ⇌ H+ + NADH + 3alpha,7alpha-Dihydroxy-5beta-24-oxocholestanoyl-CoA  (cytosol)
   Genes: NC_010628_1_4313348_4312551

41. acetyl-CoA C-acyltransferase, putative / 3-ketoacyl-CoA thiolase, putative, EC 2.3.1.16
   CoA + 3alpha,7alpha-Dihydroxy-5beta-24-oxocholestanoyl-CoA → Propionyl-CoA + Chenodeoxyglycocholoyl-CoA  (cytosol)

42. 3alpha,7alpha,12alpha,24-tetrahydroxy-5beta-cholestanoyl-CoA:NAD+ oxidoreductase, EC 1.1.1.35
   NAD + 3alpha,7alpha,12alpha,24-Tetrahydroxy-5beta-cholestanoyl-CoA ⇌ H+ + NADH + 3alpha,7alpha,12alpha-Trihydroxy-5beta-24-oxocholestanoyl-CoA  (cytosol)
   Genes: NC_010628_1_4313348_4312551

43. 3alpha,7alpha,12alpha,24-tetrahydroxy-5beta-cholestanoyl-CoA:NAD+ oxidoreductase, EC 1.1.1.35
   NAD + (24R,25R)-3alpha,7alpha,12alpha,24-Tetrahydroxy-5beta-cholestan-26- oyl-CoA ⇌ H+ + NADH + 3alpha,7alpha,12alpha-Trihydroxy-5beta-24-oxocholestanoyl-CoA  (cytosol)
   Genes: NC_010628_1_4313348_4312551

44. (3S)-3-Hydroxyacyl-CoA:NAD+ oxidoreductase, EC 1.1.1.35
   NAD + (Hydroxymethylphenyl)succinyl-CoA ⇌ H+ + NADH + Benzoylsuccinyl-CoA  (cytosol)
   Genes: NC_010628_1_4313348_4312551

45. cis-2-Methyl-5-isopropylhexa-2,5-dienoyl-CoA hydro-lyase, EC 4.2.1.17
   H2O + cis-2-Methyl-5-isopropylhexa-2,5-dienoyl-CoA ⇌ 3-Hydroxy-2,6-dimethyl-5-methylene-heptanoyl-CoA  (cytosol)

46. trans-2-Methyl-5-isopropylhexa-2,5-dienoyl-CoA hydro-lyase, EC 4.2.1.17
   H2O + trans-2-Methyl-5-isopropylhexa-2,5-dienoyl-CoA ⇌ 3-Hydroxy-2,6-dimethyl-5-methylene-heptanoyl-CoA  (cytosol)

47. (S)-3-hydroxyacyl-CoA:NAD+ oxidoreductase, EC 1.1.1.35
   H+ + NADH + 3-Oxoadipyl-CoA → NAD + (3S)-3-Hydroxyadipyl-CoA  (cytosol)
   Genes: NC_010628_1_4313348_4312551

48. (3S)-3-hydroxyacyl-CoA hydro-lyase, EC 4.2.1.17
   H2O + 5-Carboxy-2-pentenoyl-CoA ⇌ H+ + (3S)-3-Hydroxyadipyl-CoA  (cytosol)

49. (3S)-3-Hydroxyacyl-CoA hydro-lyase, EC 4.2.1.17
   (S)-3-Hydroxyacyl-CoA ⇌ H2O + trans-2-Enoyl-CoA  (cytosol)

50. (3R)-3-Hydroxyacyl-CoA hydro-lyase, EC 4.2.1.17
   (R)-3-Hydroxyacyl-CoA ⇌ H2O + cis-2,3-Dehydroacyl-CoA  (cytosol)

51. rxn07679, EC 4.2.1.17
   3-Hydroxy-OPC8-CoA ⇌ H2O + trans-2-Enoyl-OPC8-CoA  (cytosol)

52. rxn07683, EC 4.2.1.17
   3-Hydroxy-OPC6-CoA ⇌ H2O + trans-2-Enoyl-OPC6-CoA  (cytosol)

53. rxn07687, EC 4.2.1.17
   3-Hydroxy-OPC4-CoA ⇌ H2O + trans-2-Enoyl-OPC4-CoA  (cytosol)

54. 3-hydroxy-5-methylhex-4-enoyl-CoA hydro-lyase, EC 4.2.1.17
   H2O + (2E)-5-Methylhexa-2,4-dienoyl-CoA ⇌ 3-Hydroxy-5-methylhex-4-enoyl-CoA  (cytosol)

55. 3-hydroxy-5-methylhex-4-enoyl-CoA:NAD+ oxidoreductase, EC 1.1.1.35
   NAD + 3-Hydroxy-5-methylhex-4-enoyl-CoA ⇌ H+ + NADH + 5-Methyl-3-oxo-4-hexenoyl-CoA  (cytosol)
   Genes: NC_010628_1_4313348_4312551

56. 3-hydroxyacyl-CoA dehydratase (3-hydroxyoctadecanoyl-CoA), EC 4.2.1.17
   (S)-3-Hydroxyoctadecanoyl-CoA ⇌ H2O + (2E)-Octadecenoyl-CoA  (cytosol)

57. 3-hydroxyacyl-CoA dehydrogenase (3-oxooctadecanoyl-CoA), EC 1.1.1.35
   NAD + (S)-3-Hydroxyoctadecanoyl-CoA → H+ + NADH + 3-Oxostearoyl-CoA  (cytosol)
   Genes: NC_010628_1_4313348_4312551

58. 3-ketoacyl-CoA thiolase, EC 2.3.1.16
   CoA + 3-Oxostearoyl-CoA → H+ + Acetyl-CoA + Palmitoyl-CoA  (cytosol)

59. Enoyl-CoA hydratase, EC 4.2.1.17
   H2O + H+ + Methacrylyl-CoA ⇌ 3-Hydroxyisobutyryl-CoA  (cytosol)

60. 3-Hydroxy-2-methylpropanoate:NAD+ oxidoreductase, EC 1.1.1.35
   NAD + (2R)-3-hydroxy-2-methylpropanoate ⇌ H+ + NADH + (2S)-2-methyl-3-oxopropanoate  (cytosol)
   Genes: NC_010628_1_4313348_4312551

Subsystem: benzoyl-CoA biosynthesis